Biosynthesis of secondary metabolites - Methanosarcina sp. WH1 (part 1 of 2)
KEGG pathway mef01110
Organism: Methanosarcina sp. WH1 (Prokaryotes > Archaea > Methanobacteriota > Methanosarcina)
Projected from a reference pathway through KEGG orthologs, so not all of it need apply to this organism.
Class: Pathway map

Valine/isoleucine biosynthesis, pyruvate => valine / 2-oxobutanoate => isoleucine (module M00019, complete in this genome)
1) Pyruvate <=> (S)-2-Acetolactate. (S)-2-Acetolactate + CO2 <=> 2 Pyruvate (R00226, EC 2.2.1.6). Catalysed by acetolactate synthase I/II/III large subunit: MSWH1_0809, MSWH1_2287; acetolactate synthase I/III small subunit: MSWH1_0810.
2) (S)-2-Acetolactate <=> 3-Hydroxy-3-methyl-2-oxobutanoic acid (R05071, EC 1.1.1.86). Catalysed by ketol-acid reductoisomerase: MSWH1_0811.
3) 3-Hydroxy-3-methyl-2-oxobutanoic acid <=> (R)-2,3-Dihydroxy-3-methylbutanoate. (R)-2,3-Dihydroxy-3-methylbutanoate + NADP+ <=> 3-Hydroxy-3-methyl-2-oxobutanoic acid + NADPH + H+ (R04440, EC 1.1.1.86). Catalysed by ketol-acid reductoisomerase: MSWH1_0811.
  Alternative to steps 2-3: (S)-2-Acetolactate => (R)-2,3-Dihydroxy-3-methylbutanoate. (R)-2,3-Dihydroxy-3-methylbutanoate + NADP+ <=> (S)-2-Acetolactate + NADPH + H+ (R04439, EC 1.1.1.86). Catalysed by ketol-acid reductoisomerase: MSWH1_0811.
4) (R)-2,3-Dihydroxy-3-methylbutanoate <=> 3-Methyl-2-oxobutanoic acid. (R)-2,3-Dihydroxy-3-methylbutanoate <=> 3-Methyl-2-oxobutanoic acid + H2O (R04441, EC 4.2.1.9). Catalysed by dihydroxy-acid dehydratase: MSWH1_1165.
5) 3-Methyl-2-oxobutanoic acid <=> L-Valine. L-Valine + 2-Oxoglutarate <=> 3-Methyl-2-oxobutanoic acid + L-Glutamate (R01214, EC 2.6.1.42). Catalysed by branched-chain amino acid aminotransferase: MSWH1_2944.
6) New starting compound: 2-Oxobutanoate <=> (S)-2-Aceto-2-hydroxybutanoate. Pyruvate + 2-Oxobutanoate <=> (S)-2-Aceto-2-hydroxybutanoate + CO2 (R08648, EC 2.2.1.6). Catalysed by acetolactate synthase I/II/III large subunit: MSWH1_0809, MSWH1_2287; acetolactate synthase I/III small subunit: MSWH1_0810.
7) (S)-2-Aceto-2-hydroxybutanoate <=> (R)-3-Hydroxy-3-methyl-2-oxopentanoate (R05069, EC 1.1.1.86). Catalysed by ketol-acid reductoisomerase: MSWH1_0811.
8) (R)-3-Hydroxy-3-methyl-2-oxopentanoate <=> (R)-2,3-Dihydroxy-3-methylpentanoate. (R)-2,3-Dihydroxy-3-methylpentanoate + NADP+ <=> (R)-3-Hydroxy-3-methyl-2-oxopentanoate + NADPH + H+ (R05068, EC 1.1.1.86). Catalysed by ketol-acid reductoisomerase: MSWH1_0811.
9) (R)-2,3-Dihydroxy-3-methylpentanoate <=> (S)-3-Methyl-2-oxopentanoic acid. (R)-2,3-Dihydroxy-3-methylpentanoate <=> (S)-3-Methyl-2-oxopentanoic acid + H2O (R05070, EC 4.2.1.9). Catalysed by dihydroxy-acid dehydratase: MSWH1_1165.
10) (S)-3-Methyl-2-oxopentanoic acid <=> L-Isoleucine. L-Isoleucine + 2-Oxoglutarate <=> (S)-3-Methyl-2-oxopentanoic acid + L-Glutamate (R02199, EC 2.6.1.42). Catalysed by branched-chain amino acid aminotransferase: MSWH1_2944.

C5 isoprenoid biosynthesis, mevalonate pathway, archaea (module M00849, complete in this genome)
1) Acetyl-CoA <=> Acetoacetyl-CoA. 2 Acetyl-CoA <=> CoA + Acetoacetyl-CoA (R00238, EC 2.3.1.9). Catalysed by acetyl-CoA C-acetyltransferase: MSWH1_0353.
2) Acetoacetyl-CoA + Acetyl-CoA <=> (S)-3-Hydroxy-3-methylglutaryl-CoA. (S)-3-Hydroxy-3-methylglutaryl-CoA + CoA <=> Acetyl-CoA + H2O + Acetoacetyl-CoA (R01978, EC 2.3.3.10). Catalysed by hydroxymethylglutaryl-CoA synthase: MSWH1_0354.
3) (S)-3-Hydroxy-3-methylglutaryl-CoA <=> (R)-Mevalonate. (R)-Mevalonate + CoA + 2 NADP+ <=> (S)-3-Hydroxy-3-methylglutaryl-CoA + 2 NADPH + 2 H+ (R02082, EC 1.1.1.34). Catalysed by hydroxymethylglutaryl-CoA reductase (NADPH): MSWH1_0969.
4) (R)-Mevalonate <=> (R)-5-Phosphomevalonate. ATP + (R)-Mevalonate <=> ADP + (R)-5-Phosphomevalonate (R02245, EC 2.7.1.36). Catalysed by mevalonate kinase: MSWH1_2734.
5) (R)-5-Phosphomevalonate <=> trans-Anhydromevalonate 5-phosphate. (R)-5-Phosphomevalonate <=> trans-Anhydromevalonate 5-phosphate + H2O (R12894, EC 4.2.1.182). Catalysed by phosphomecalonate degydratase small subunit: MSWH1_0171; phosphomecalonate degydratase large subunit: MSWH1_0172.
6) trans-Anhydromevalonate 5-phosphate <=> Isopentenyl phosphate. trans-Anhydromevalonate 5-phosphate <=> Isopentenyl phosphate + CO2 (R12895, EC 4.1.1.126). Catalysed by flavin prenyltransferase: MSWH1_0461; anhydromevalonate phosphate decarboxylase: MSWH1_0173.
7) From the product of step 3: (R)-Mevalonate <=> (R)-Mevalonate 3-phosphate. Reaction R10779. No gene is listed for this step.
8) (R)-Mevalonate 3-phosphate <=> (R)-Mevalonate 3,5-bisphosphate. Reaction R10780. No gene is listed for this step.
9) (R)-Mevalonate 3,5-bisphosphate <=> Isopentenyl phosphate. Reaction R10781. No gene is listed for this step.
10) Isopentenyl phosphate <=> Isopentenyl diphosphate. ATP + Isopentenyl phosphate <=> ADP + Isopentenyl diphosphate (R10093, EC 2.7.4.26). Catalysed by isopentenyl phosphate kinase: MSWH1_2735.
11) Isopentenyl diphosphate <=> Dimethylallyl diphosphate (R01123, EC 5.3.3.2). Catalysed by isopentenyl-diphosphate Delta-isomerase: MSWH1_2736.

Tryptophan biosynthesis, chorismate => tryptophan (module M00023, complete in this genome)
1) Chorismate <=> Anthranilate. Chorismate + Ammonia <=> Anthranilate + Pyruvate + H2O (R00985, EC 4.1.3.27). Catalysed by anthranilate synthase component I: MSWH1_1453; anthranilate synthase component II: MSWH1_1452. Alternatively: Chorismate + L-Glutamine <=> Anthranilate + Pyruvate + L-Glutamate (R00986, EC 4.1.3.27). Catalysed by anthranilate synthase component I: MSWH1_1453; anthranilate synthase component II: MSWH1_1452.
2) Anthranilate <=> N-(5-Phospho-D-ribosyl)anthranilate. N-(5-Phospho-D-ribosyl)anthranilate + Diphosphate <=> Anthranilate + 5-Phospho-alpha-D-ribose 1-diphosphate (R01073, EC 2.4.2.18). Catalysed by anthranilate phosphoribosyltransferase: MSWH1_1455.
3) N-(5-Phospho-D-ribosyl)anthranilate <=> 1-(2-Carboxyphenylamino)-1-deoxy-D-ribulose 5-phosphate (R03509, EC 5.3.1.24). Catalysed by phosphoribosylanthranilate isomerase: MSWH1_1454.
4) 1-(2-Carboxyphenylamino)-1-deoxy-D-ribulose 5-phosphate <=> Indoleglycerol phosphate. 1-(2-Carboxyphenylamino)-1-deoxy-D-ribulose 5-phosphate <=> Indoleglycerol phosphate + CO2 + H2O (R03508, EC 4.1.1.48). Catalysed by indole-3-glycerol phosphate synthase: MSWH1_1458.
5) Indoleglycerol phosphate <=> L-Tryptophan. L-Serine + Indoleglycerol phosphate <=> L-Tryptophan + D-Glyceraldehyde 3-phosphate + H2O (R02722, EC 4.2.1.20). Catalysed by tryptophan synthase alpha chain: MSWH1_1456; tryptophan synthase beta chain: MSWH1_1457; tryptophan synthase beta chain: MSWH1_0617.

Leucine biosynthesis, 2-oxoisovalerate => 2-oxoisocaproate (module M00432, complete in this genome)
1) 3-Methyl-2-oxobutanoic acid + Acetyl-CoA <=> alpha-Isopropylmalate. alpha-Isopropylmalate + CoA <=> Acetyl-CoA + 3-Methyl-2-oxobutanoic acid + H2O (R01213, EC 2.3.3.13). Catalysed by 2-isopropylmalate synthase: MSWH1_0033.
2) alpha-Isopropylmalate <=> (2R,3S)-3-Isopropylmalate. alpha-Isopropylmalate <=> 2-Isopropylmaleate + H2O (R03968, EC 4.2.1.33). Catalysed by 3-isopropylmalate/(R)-2-methylmalate dehydratase large subunit: MSWH1_2153; 3-isopropylmalate/(R)-2-methylmalate dehydratase small subunit: MSWH1_0139. Then: (2R,3S)-3-Isopropylmalate <=> 2-Isopropylmaleate + H2O (R04001, EC 4.2.1.33). Catalysed by 3-isopropylmalate/(R)-2-methylmalate dehydratase large subunit: MSWH1_2153; 3-isopropylmalate/(R)-2-methylmalate dehydratase small subunit: MSWH1_0139.
3) (2R,3S)-3-Isopropylmalate => 4-Methyl-2-oxopentanoate. (2R,3S)-3-Isopropylmalate + NAD+ <=> (2S)-2-Isopropyl-3-oxosuccinate + NADH + H+ (R04426, EC 1.1.1.85). Catalysed by 3-isopropylmalate dehydrogenase: MSWH1_0138. Then: 4-Methyl-2-oxopentanoate + CO2 <=> (2S)-2-Isopropyl-3-oxosuccinate (R01652). Non-enzymatic.

C10-C20 isoprenoid biosynthesis, bacteria (module M00364, complete in this genome)
1) Dimethylallyl diphosphate + Isopentenyl diphosphate <=> Geranyl diphosphate. Dimethylallyl diphosphate + Isopentenyl diphosphate <=> Diphosphate + Geranyl diphosphate (R01658, EC 2.5.1.1). Catalysed by geranylgeranyl diphosphate synthase, type I: MSWH1_2738.
2) Geranyl diphosphate + Isopentenyl diphosphate <=> trans,trans-Farnesyl diphosphate. Geranyl diphosphate + Isopentenyl diphosphate <=> Diphosphate + trans,trans-Farnesyl diphosphate (R02003, EC 2.5.1.10). Catalysed by geranylgeranyl diphosphate synthase, type I: MSWH1_2738.
3) trans,trans-Farnesyl diphosphate + Isopentenyl diphosphate <=> Geranylgeranyl diphosphate. trans,trans-Farnesyl diphosphate + Isopentenyl diphosphate <=> Diphosphate + Geranylgeranyl diphosphate (R02061, EC 2.5.1.29). Catalysed by geranylgeranyl diphosphate synthase, type I: MSWH1_2738.

Heme biosynthesis, archaea, siroheme => heme (module M00847, complete in this genome)
1) Siroheme <=> 12,18-Didecarboxysiroheme. Siroheme <=> 12,18-Didecarboxysiroheme + 2 CO2 (R12000, EC 4.1.1.111). Catalysed by siroheme decarboxylase: MSWH1_2710, MSWH1_2711.
2) 12,18-Didecarboxysiroheme <=> Fe-coproporphyrin III (R12001). Catalysed by Fe-coproporphyrin III synthase: MSWH1_2152.
3) Fe-coproporphyrin III <=> Heme. Fe-coproporphyrin III + 2 S-Adenosyl-L-methionine <=> Heme + 2 CO2 + 2 5'-Deoxyadenosine + 2 L-Methionine (R12002, EC 1.3.98.6). Catalysed by AdoMet-dependent heme synthase: MSWH1_2709.

Histidine biosynthesis, PRPP => histidine (module M00026, partly present)
1) 5-Phospho-alpha-D-ribose 1-diphosphate <=> 1-(5-Phospho-D-ribosyl)-ATP. 1-(5-Phospho-D-ribosyl)-ATP + Diphosphate <=> ATP + 5-Phospho-alpha-D-ribose 1-diphosphate (R01071, EC 2.4.2.17). Catalysed by ATP phosphoribosyltransferase: MSWH1_0153.
2) 1-(5-Phospho-D-ribosyl)-ATP <=> Phosphoribosyl-AMP. 1-(5-Phospho-D-ribosyl)-ATP + H2O <=> Phosphoribosyl-AMP + Diphosphate (R04035, EC 3.6.1.31). Catalysed by phosphoribosyl-ATP pyrophosphohydrolase: MSWH1_2154.
3) Phosphoribosyl-AMP <=> 5-(5-Phospho-D-ribosylaminoformimino)-1-(5-phosphoribosyl)-imidazole-4-carboxamide. Phosphoribosyl-AMP + H2O <=> 5-(5-Phospho-D-ribosylaminoformimino)-1-(5-phosphoribosyl)-imidazole-4-carboxamide (R04037, EC 3.5.4.19). Catalysed by phosphoribosyl-AMP cyclohydrolase: MSWH1_2526.
4) 5-(5-Phospho-D-ribosylaminoformimino)-1-(5-phosphoribosyl)-imidazole-4-carboxamide <=> N-(5'-Phospho-D-1'-ribulosylformimino)-5-amino-1-(5''-phospho-D-ribosyl)-4-imidazolecarboxamide (R04640, EC 5.3.1.16). Catalysed by phosphoribosylformimino-5-aminoimidazole carboxamide ribotide isomerase: MSWH1_0154, MSWH1_0489.
5) N-(5'-Phospho-D-1'-ribulosylformimino)-5-amino-1-(5''-phospho-D-ribosyl)-4-imidazolecarboxamide <=> D-erythro-1-(Imidazol-4-yl)glycerol 3-phosphate. N-(5'-Phospho-D-1'-ribulosylformimino)-5-amino-1-(5''-phospho-D-ribosyl)-4-imidazolecarboxamide + L-Glutamine <=> D-erythro-1-(Imidazol-4-yl)glycerol 3-phosphate + 1-(5'-Phosphoribosyl)-5-amino-4-imidazolecarboxamide + L-Glutamate (R04558, EC 4.3.2.10). Catalysed by imidazole glycerol-phosphate synthase subunit HisF: MSWH1_2664; imidazole glycerol-phosphate synthase subunit HisH: MSWH1_2521.
6) D-erythro-1-(Imidazol-4-yl)glycerol 3-phosphate <=> 3-(Imidazol-4-yl)-2-oxopropyl phosphate. D-erythro-1-(Imidazol-4-yl)glycerol 3-phosphate <=> 3-(Imidazol-4-yl)-2-oxopropyl phosphate + H2O (R03457, EC 4.2.1.19). Catalysed by imidazoleglycerol-phosphate dehydratase: MSWH1_0155.
7) 3-(Imidazol-4-yl)-2-oxopropyl phosphate <=> L-Histidinol phosphate. L-Histidinol phosphate + 2-Oxoglutarate <=> 3-(Imidazol-4-yl)-2-oxopropyl phosphate + L-Glutamate (R03243, EC 2.6.1.9). Catalysed by histidinol-phosphate aminotransferase: MSWH1_3104.
8) L-Histidinol phosphate <=> L-Histidinol. Reaction R03013. No gene is listed for this step.
9) L-Histidinol <=> L-Histidinal. L-Histidinol + NAD+ <=> L-Histidinal + NADH + H+ (R03012, EC 1.1.1.23). Catalysed by histidinol dehydrogenase: MSWH1_0620.
10) L-Histidinal <=> L-Histidine. L-Histidinal + H2O + NAD+ <=> L-Histidine + NADH + H+ (R01163, EC 1.1.1.23). Catalysed by histidinol dehydrogenase: MSWH1_0620.

Lysine biosynthesis, DAP aminotransferase pathway, aspartate => lysine (module M00527, partly present)
1) L-Aspartate <=> 4-Phospho-L-aspartate. ATP + L-Aspartate <=> ADP + 4-Phospho-L-aspartate (R00480, EC 2.7.2.4). Catalysed by aspartate kinase: MSWH1_3090.
2) 4-Phospho-L-aspartate <=> L-Aspartate 4-semialdehyde. L-Aspartate 4-semialdehyde + Orthophosphate + NADP+ <=> 4-Phospho-L-aspartate + NADPH + H+ (R02291, EC 1.2.1.11). Catalysed by aspartate-semialdehyde dehydrogenase: MSWH1_0287.
3) L-Aspartate 4-semialdehyde <=> (2S,4S)-4-Hydroxy-2,3,4,5-tetrahydrodipicolinate. L-Aspartate 4-semialdehyde + Pyruvate <=> (2S,4S)-4-Hydroxy-2,3,4,5-tetrahydrodipicolinate + H2O (R10147, EC 4.3.3.7). Catalysed by 4-hydroxy-tetrahydrodipicolinate synthase: MSWH1_3029.
4) (2S,4S)-4-Hydroxy-2,3,4,5-tetrahydrodipicolinate <=> 2,3,4,5-Tetrahydrodipicolinate. 2,3,4,5-Tetrahydrodipicolinate + NAD+ + H2O <=> (2S,4S)-4-Hydroxy-2,3,4,5-tetrahydrodipicolinate + NADH + H+ (R04198, EC 1.17.1.8). Catalysed by 4-hydroxy-tetrahydrodipicolinate reductase: MSWH1_3030. Alternatively: 2,3,4,5-Tetrahydrodipicolinate + NADP+ + H2O <=> (2S,4S)-4-Hydroxy-2,3,4,5-tetrahydrodipicolinate + NADPH + H+ (R04199, EC 1.17.1.8). Catalysed by 4-hydroxy-tetrahydrodipicolinate reductase: MSWH1_3030.
5) 2,3,4,5-Tetrahydrodipicolinate <=> LL-2,6-Diaminoheptanedioate. LL-2,6-Diaminoheptanedioate + 2-Oxoglutarate <=> 2,3,4,5-Tetrahydrodipicolinate + L-Glutamate + H2O (R07613, EC 2.6.1.83). Catalysed by LL-diaminopimelate aminotransferase: MSWH1_1968.
6) LL-2,6-Diaminoheptanedioate <=> meso-2,6-Diaminoheptanedioate. Reaction R02735. No gene is listed for this step.
7) meso-2,6-Diaminoheptanedioate <=> L-Lysine. meso-2,6-Diaminoheptanedioate <=> L-Lysine + CO2 (R00451, EC 4.1.1.20). Catalysed by diaminopimelate decarboxylase: MSWH1_2641.

Heme biosynthesis, plants and bacteria, glutamate => heme (module M00121, partly present)
1) L-Glutamate <=> L-Glutamyl-tRNA(Glu). tRNA(Glu) + L-Glutamate + ATP <=> L-Glutamyl-tRNA(Glu) + Diphosphate + AMP (R05578, EC 6.1.1.17). Catalysed by glutamyl-tRNA synthetase: MSWH1_2721.
2) L-Glutamyl-tRNA(Glu) <=> (S)-4-Amino-5-oxopentanoate. L-Glutamyl-tRNA(Glu) + NADPH + H+ <=> (S)-4-Amino-5-oxopentanoate + tRNA(Glu) + NADP+ (R04109, EC 1.2.1.70). Catalysed by glutamyl-tRNA reductase: MSWH1_2713.
3) (S)-4-Amino-5-oxopentanoate <=> 5-Aminolevulinate. 5-Aminolevulinate <=> (S)-4-Amino-5-oxopentanoate (R02272, EC 5.4.3.8). Catalysed by glutamate-1-semialdehyde 2,1-aminomutase: MSWH1_2715.
4) 5-Aminolevulinate <=> Porphobilinogen. 2 5-Aminolevulinate <=> Porphobilinogen + 2 H2O (R00036, EC 4.2.1.24). Catalysed by porphobilinogen synthase: MSWH1_2714.
5) Porphobilinogen <=> Hydroxymethylbilane. 4 Porphobilinogen + H2O <=> Hydroxymethylbilane + 4 Ammonia (R00084, EC 2.5.1.61). Catalysed by hydroxymethylbilane synthase: MSWH1_2716.
6) Hydroxymethylbilane <=> Uroporphyrinogen III. Hydroxymethylbilane <=> Uroporphyrinogen III + H2O (R03165, EC 4.2.1.75). Catalysed by uroporphyrinogen-III synthase: MSWH1_2151.
7) Uroporphyrinogen III <=> Coproporphyrinogen III. Uroporphyrinogen III <=> Coproporphyrinogen III + 4 CO2 (R03197, EC 4.1.1.37). Catalysed by uroporphyrinogen decarboxylase: MSWH1_2564.
8) Coproporphyrinogen III <=> Protoporphyrinogen IX. Reaction R03220 or R06895. No gene is listed for this step.
9) Protoporphyrinogen IX => Protoporphyrin. Reaction R03222 or R09489 or R12605. No gene is listed for this step.
10) Protoporphyrin <=> Heme. Reaction R00310. No gene is listed for this step.

Siroheme biosynthesis, glutamyl-tRNA => siroheme (module M00846, partly present)
1) L-Glutamyl-tRNA(Glu) <=> (S)-4-Amino-5-oxopentanoate. Reaction R04109 (MSWH1_2713), as in step 2 of module M00121.
2) (S)-4-Amino-5-oxopentanoate <=> 5-Aminolevulinate. Reaction R02272 (MSWH1_2715), as in step 3 of module M00121.
3) 5-Aminolevulinate <=> Porphobilinogen. Reaction R00036 (MSWH1_2714), as in step 4 of module M00121.
4) Porphobilinogen <=> Hydroxymethylbilane. Reaction R00084 (MSWH1_2716), as in step 5 of module M00121.
5) Hydroxymethylbilane <=> Uroporphyrinogen III. Reaction R03165 (MSWH1_2151), as in step 6 of module M00121.
6) Uroporphyrinogen III <=> Precorrin 2. 2 S-Adenosyl-L-methionine + Uroporphyrinogen III <=> 2 S-Adenosyl-L-homocysteine + Precorrin 2 (R03194, EC 2.1.1.107). Catalysed by uroporphyrin-III C-methyltransferase: MSWH1_2150.
7) Precorrin 2 <=> Sirohydrochlorin. Precorrin 2 + NAD+ <=> Sirohydrochlorin + NADH + H+ (R03947, EC 1.3.1.76). Catalysed by precorrin-2 dehydrogenase: MSWH1_2712.
8) Sirohydrochlorin <=> Siroheme. Reaction R02864. No gene is listed for this step.

Shikimate pathway, phosphoenolpyruvate + erythrose-4P => chorismate (module M00022, partly present)
1) Phosphoenolpyruvate + D-Erythrose 4-phosphate <=> 2-Dehydro-3-deoxy-D-arabino-heptonate 7-phosphate. Reaction R01826. No gene is listed for this step.
2) 2-Dehydro-3-deoxy-D-arabino-heptonate 7-phosphate <=> 3-Dehydroquinate. Reaction R03083. No gene is listed for this step.
3) 3-Dehydroquinate <=> 3-Dehydroshikimate. 3-Dehydroquinate <=> 3-Dehydroshikimate + H2O (R03084, EC 4.2.1.10). Catalysed by 3-dehydroquinate dehydratase I: MSWH1_0051.
4) 3-Dehydroshikimate <=> Shikimate. Shikimate + NADP+ <=> 3-Dehydroshikimate + NADPH + H+ (R02413, EC 1.1.1.25). Catalysed by shikimate dehydrogenase: MSWH1_0050.
5) Shikimate <=> Shikimate 3-phosphate. ATP + Shikimate <=> ADP + Shikimate 3-phosphate (R02412, EC 2.7.1.71). Catalysed by shikimate kinase: MSWH1_2023, MSWH1_2165.
6) Shikimate 3-phosphate <=> 5-O-(1-Carboxyvinyl)-3-phosphoshikimate. Phosphoenolpyruvate + Shikimate 3-phosphate <=> Orthophosphate + 5-O-(1-Carboxyvinyl)-3-phosphoshikimate (R03460, EC 2.5.1.19). Catalysed by 3-phosphoshikimate 1-carboxyvinyltransferase: MSWH1_0091.
7) 5-O-(1-Carboxyvinyl)-3-phosphoshikimate <=> Chorismate. 5-O-(1-Carboxyvinyl)-3-phosphoshikimate <=> Chorismate + Orthophosphate (R01714, EC 4.2.3.5). Catalysed by chorismate synthase: MSWH1_2672.

Threonine biosynthesis, aspartate => homoserine => threonine (module M00018, partly present)
1) L-Aspartate <=> 4-Phospho-L-aspartate. Reaction R00480 (MSWH1_3090), as in step 1 of module M00527.
2) 4-Phospho-L-aspartate <=> L-Aspartate 4-semialdehyde. Reaction R02291 (MSWH1_0287), as in step 2 of module M00527.
3) L-Aspartate 4-semialdehyde <=> L-Homoserine. L-Homoserine + NAD+ <=> L-Aspartate 4-semialdehyde + NADH + H+ (R01773, EC 1.1.1.3). Catalysed by homoserine dehydrogenase: MSWH1_1447. Alternatively: L-Homoserine + NADP+ <=> L-Aspartate 4-semialdehyde + NADPH + H+ (R01775, EC 1.1.1.3). Catalysed by homoserine dehydrogenase: MSWH1_1447.
4) L-Homoserine <=> O-Phospho-L-homoserine. Reaction R01771. No gene is listed for this step.
5) O-Phospho-L-homoserine <=> L-Threonine. O-Phospho-L-homoserine + H2O <=> L-Threonine + Orthophosphate (R01466, EC 4.2.3.1). Catalysed by threonine synthase: MSWH1_2169.

Ornithine-ammonia cycle (module M00978, partly present)
1) Ammonia <=> L-Glutamine. ATP + L-Glutamate + Ammonia <=> ADP + Orthophosphate + L-Glutamine (R00253, EC 6.3.1.2). Catalysed by glutamine synthetase: MSWH1_1321, MSWH1_2846.
2) L-Glutamine <=> Carbamoyl phosphate. 2 ATP + L-Glutamine + HCO3- + H2O <=> 2 ADP + Orthophosphate + L-Glutamate + Carbamoyl phosphate (R00575, EC 6.3.5.5). Catalysed by carbamoyl-phosphate synthase large subunit: MSWH1_1740, MSWH1_3003; carbamoyl-phosphate synthase small subunit: MSWH1_1741.
3) Carbamoyl phosphate <=> L-Citrulline. Carbamoyl phosphate + L-Ornithine <=> Orthophosphate + L-Citrulline (R01398, EC 2.1.3.3). Catalysed by ornithine carbamoyltransferase: MSWH1_1027.
4) L-Citrulline <=> N-(L-Arginino)succinate. ATP + L-Citrulline + L-Aspartate <=> AMP + Diphosphate + N-(L-Arginino)succinate (R01954, EC 6.3.4.5). Catalysed by argininosuccinate synthase: MSWH1_1739.
5) N-(L-Arginino)succinate <=> L-Arginine. N-(L-Arginino)succinate <=> Fumarate + L-Arginine (R01086, EC 4.3.2.1). Catalysed by argininosuccinate lyase: MSWH1_2260.
6) L-Arginine <=> CO2 + Ammonia. Reaction R13308. No gene is listed for this step.

Glyoxylate cycle (module M00012, partly present)
1) Acetyl-CoA + Oxaloacetate <=> Citrate. Citrate + CoA <=> Acetyl-CoA + H2O + Oxaloacetate (R00351, EC 2.3.3.1, 2.3.3.3). Catalysed by citrate synthase: MSWH1_0174; citrate (Re)-synthase: MSWH1_2897.
2) Citrate <=> cis-Aconitate. Citrate <=> cis-Aconitate + H2O (R01325, EC 4.2.1.3). Catalysed by aconitate hydratase: MSWH1_0175.
3) cis-Aconitate <=> Isocitrate. Isocitrate <=> cis-Aconitate + H2O (R01900, EC 4.2.1.3). Catalysed by aconitate hydratase: MSWH1_0175.
4) Isocitrate <=> Glyoxylate. Reaction R00479. No gene is listed for this step.
5) Acetyl-CoA + Glyoxylate => (S)-Malate. Reaction R00472 or R00473 then R10612. No gene is listed for this step.
6) (S)-Malate <=> Oxaloacetate. (S)-Malate + NAD+ <=> Oxaloacetate + NADH + H+ (R00342, EC 1.1.1.37). Catalysed by malate dehydrogenase: MSWH1_2588.

Phenylalanine biosynthesis, chorismate => phenylpyruvate => phenylalanine (module M00024, partly present)
1) Chorismate <=> Prephenate (R01715, EC 5.4.99.5). Catalysed by chorismate mutase: MSWH1_2166.
2) Prephenate <=> Phenylpyruvate. Prephenate <=> Phenylpyruvate + H2O + CO2 (R01373, EC 4.2.1.51). Catalysed by prephenate dehydratase: MSWH1_0922.
3) Phenylpyruvate <=> L-Phenylalanine. L-Phenylalanine + 2-Oxoglutarate <=> Phenylpyruvate + L-Glutamate (R00694, EC 2.6.1.1, 2.6.1.9). Catalysed by aspartate aminotransferase: MSWH1_1178, MSWH1_2159; histidinol-phosphate aminotransferase: MSWH1_3104.

dTDP-L-Rha biosynthesis, Glc-1P => dTDP-L-Rha (module M00793, partly present)
1) D-Glucose 1-phosphate <=> dTDP-glucose. dTTP + D-Glucose 1-phosphate <=> Diphosphate + dTDP-glucose (R02328, EC 2.7.7.24). Catalysed by glucose-1-phosphate thymidylyltransferase: MSWH1_2131, MSWH1_2999; UDP-N-acetylglucosamine diphosphorylase / glucose-1-phosphate thymidylyltransferase / UDP-N-acetylgalactosamine diphosphorylase / glucosamine-1-phosphate N-acetyltransferase / galactosamine-1-phosphate N-acetyltransferase: MSWH1_2137.
2) dTDP-glucose <=> dTDP-4-oxo-6-deoxy-D-glucose. dTDP-glucose <=> dTDP-4-oxo-6-deoxy-D-glucose + H2O (R06513, EC 4.2.1.46). Catalysed by dTDP-glucose 4,6-dehydratase: MSWH1_3000.
3) dTDP-4-oxo-6-deoxy-D-glucose <=> dTDP-4-dehydro-beta-L-rhamnose. Reaction R06514. No gene is listed for this step.
4) dTDP-4-dehydro-beta-L-rhamnose <=> dTDP-L-rhamnose. dTDP-L-rhamnose + NADP+ <=> dTDP-4-dehydro-beta-L-rhamnose + NADPH + H+ (R02777, EC 1.1.1.133). Catalysed by dTDP-4-dehydrorhamnose reductase: MSWH1_3013.

Further reactions
  D-Ribulose 1,5-bisphosphate <=> 2-Phosphoglycolate + 3-Phospho-D-glycerate. D-Ribulose 1,5-bisphosphate + Oxygen <=> 3-Phospho-D-glycerate + 2-Phosphoglycolate (R03140, EC 4.1.1.39). Catalysed by ribulose-bisphosphate carboxylase large chain: MSWH1_0079.
  2-Phosphoglycolate <=> Glycolate. 2-Phosphoglycolate + H2O <=> Glycolate + Orthophosphate (R01334, EC 3.1.3.18). Catalysed by phosphoglycolate phosphatase: MSWH1_1053; phosphoglycolate phosphatase: MSWH1_0649.
  Glycolate + Oxygen <=> Glyoxylate + Hydrogen peroxide (R00475, EC 1.1.3.15). Catalysed by glycolate dehydrogenase FAD-linked subunit: MSWH1_0025.
  Glycine <=> L-Serine. 5,10-Methylenetetrahydrofolate + Glycine + H2O <=> Tetrahydrofolate + L-Serine (R00945, EC 2.1.2.1). Catalysed by glycine hydroxymethyltransferase: MSWH1_0638.
  D-Ribulose 5-phosphate <=> L-3,4-Dihydroxybutan-2-one 4-phosphate. D-Ribulose 5-phosphate <=> L-3,4-Dihydroxybutan-2-one 4-phosphate + Formate (R07281, EC 4.1.99.12). Catalysed by 3,4-dihydroxy 2-butanone 4-phosphate synthase: MSWH1_2670.
  5-Amino-6-(1-D-ribitylamino)uracil + L-3,4-Dihydroxybutan-2-one 4-phosphate <=> 6,7-Dimethyl-8-(D-ribityl)lumazine. 5-Amino-6-(1-D-ribitylamino)uracil + L-3,4-Dihydroxybutan-2-one 4-phosphate <=> 6,7-Dimethyl-8-(D-ribityl)lumazine + 2 H2O + Orthophosphate (R04457, EC 2.5.1.78). Catalysed by 6,7-dimethyl-8-ribityllumazine synthase: MSWH1_1177.
  6,7-Dimethyl-8-(D-ribityl)lumazine <=> Riboflavin. 2 6,7-Dimethyl-8-(D-ribityl)lumazine <=> Riboflavin + 5-Amino-6-(1-D-ribitylamino)uracil (R00066, EC 2.5.1.9). Catalysed by riboflavin synthase: MSWH1_1176.
  FMN <=> FAD. ATP + FMN <=> Diphosphate + FAD (R00161, EC 2.7.7.2). Catalysed by FAD synthetase: MSWH1_1179.
  4-Hydroxy-3-polyprenylbenzoate <=> 2-Polyprenylphenol. 2-Polyprenylphenol + CO2 <=> 4-Hydroxy-3-polyprenylbenzoate (R04985, EC 4.1.1.98). Catalysed by flavin prenyltransferase: MSWH1_0461.
  D-Fructose 6-phosphate <=> D-Mannose 6-phosphate. D-Mannose 6-phosphate <=> D-Fructose 6-phosphate (R00772, EC 5.3.1.8). Catalysed by mannose-1-phosphate guanylyltransferase / mannose-6-phosphate isomerase: MSWH1_0818.
  D-Mannose 6-phosphate <=> D-Mannose 1-phosphate (R01818, EC 5.4.2.8). Catalysed by phosphomannomutase / phosphoglucomutase: MSWH1_0168.
  D-Mannose 1-phosphate <=> GDP-mannose. GTP + D-Mannose 1-phosphate <=> Diphosphate + GDP-mannose (R00885, EC 2.7.7.13). Catalysed by mannose-1-phosphate guanylyltransferase: MSWH1_0930; mannose-1-phosphate guanylyltransferase / mannose-6-phosphate isomerase: MSWH1_0818.
  Indoleglycerol phosphate <=> Indole. Indoleglycerol phosphate <=> Indole + D-Glyceraldehyde 3-phosphate (R02340, EC 4.2.1.20). Catalysed by tryptophan synthase alpha chain: MSWH1_1456; tryptophan synthase beta chain: MSWH1_1457; tryptophan synthase beta chain: MSWH1_0617.
  L-Methionine <=> S-Adenosyl-L-methionine. Orthophosphate + Diphosphate + S-Adenosyl-L-methionine <=> ATP + L-Methionine + H2O (R00177, EC 2.5.1.6). Catalysed by S-adenosylmethionine synthetase: MSWH1_0152, MSWH1_2321.
  L-Aspartate <=> beta-Alanine. L-Aspartate <=> beta-Alanine + CO2 (R00489, EC 4.1.1.11, 4.1.1.15). Catalysed by glutamate decarboxylase: MSWH1_1143, MSWH1_1818; tyrosine decarboxylase / aspartate 1-decarboxylase: MSWH1_3197.
  L-Arogenate <=> L-Phenylalanine. L-Arogenate <=> L-Phenylalanine + H2O + CO2 (R00691, EC 4.2.1.51). Catalysed by prephenate dehydratase: MSWH1_0922.
  trans,trans-Farnesyl diphosphate <=> di-trans,poly-cis-Undecaprenyl diphosphate. trans,trans-Farnesyl diphosphate + 8 Isopentenyl diphosphate <=> di-trans,poly-cis-Undecaprenyl diphosphate + 8 Diphosphate (R06447, EC 2.5.1.31). Catalysed by undecaprenyl diphosphate synthase: MSWH1_0515.
  trans,trans-Farnesyl diphosphate <=> all-trans-Octaprenyl diphosphate. trans,trans-Farnesyl diphosphate + 5 Isopentenyl diphosphate <=> all-trans-Octaprenyl diphosphate + 5 Diphosphate (R09248, EC 2.5.1.90). Catalysed by octaprenyl-diphosphate synthase: MSWH1_0588.
  Acetate <=> Acetyl-CoA. ATP + Acetate + CoA <=> AMP + Diphosphate + Acetyl-CoA (R00235, EC 6.2.1.1). Catalysed by acetyl-CoA synthetase: MSWH1_1306.
